De Novo Triacylglycerol Biosynthesis TG(20:0/14:0/i-16:0) (SMP0033662, PW034564)

Organism: Homo sapiens
Category: Metabolite Pathway / Metabolic

Summary
A triglyceride (TG, triacylglycerol, TAG, or triacylglyceride) is an ester derived from glycerol and three fatty acids. Triglycerides are the main constituents of body fat in humans and other animals, as well as vegetable fat. They are also present in the blood to enable the bidirectional transference of adipose fat and blood glucose from the liver, and are a major component of human skin oils. (Wikipedia) De novo biosynthesis of triglycerides is also known as the phosphatidic acid pathway, and it is mainly associated with the liver and adipose tissue. All membrane-localized enzymes are coloured dark green in the image. First, dihydroxyacetone phosphate (or glycerone phosphate) from glycolysis is used by the cytosolic enzyme glycerol-3-phosphate dehydrogenase [NAD(+)] to synthesize sn-glycerol 3-phosphate. Second, the mitochondrial outer membrane enzyme glycerol-3-phosphate acyltransferase esterifies an acyl-group to the sn-1 position of sn-glycerol 3-phosphate to form 1-acyl-sn-glycerol 3-phosphate (lysophosphatidic acid or LPA). The next three steps are localized to the endoplasmic reticulum membrane. The enzyme 1-acyl-sn-glycerol-3-phosphate acyltransferase converts LPA into phosphatidic acid (1,2-diacyl-sn-glycerol 3-phosphate) by esterifying an acyl-group to the sn-2 position of the glycerol backbone. Next, magnesium-dependent phosphatidate phosphatase catalyzes the conversion of phosphatidic acid into diacylglycerol. Last, the enzyme diacylglycerol O-acyltransferase synthesizes triacylglycerol from diacylglycerol and a fatty acyl-CoA.

Reactions
1. NADH + Dihydroxyacetone phosphate + Hydrogen Ion => NAD + Glycerol 3-phosphate; enzyme: Glycerol-3-phosphate dehydrogenase [NAD(+)], cytoplasmic (GPD1)
2. Eicosanoyl-CoA + Glycerol 3-phosphate => Coenzyme A + LPA(20:0/0:0); enzyme: Glycerol-3-phosphate acyltransferase 1, mitochondrial (GPAM)
3. LPA(20:0/0:0) + Tetradecanoyl-CoA => Coenzyme A + PA(20:0/14:0); enzyme: 1-acyl-sn-glycerol-3-phosphate acyltransferase alpha (AGPAT1)
4. Water + PA(20:0/14:0) => DG(20:0/14:0/0:0) + Phosphate; enzyme: Phosphatidate phosphatase LPIN1 (LPIN1)
5. Isohexadecanoyl-CoA + DG(20:0/14:0/0:0) => Coenzyme A + TG(20:0/14:0/i-16:0); enzyme: Diacylglycerol O-acyltransferase 1 (DGAT1)

Linked pathways
Glycolysis via Dihydroxyacetone phosphate

Proteins
Glycerol-3-phosphate acyltransferase 1, mitochondrial (GPAM, Q9HCL2); Glycerol-3-phosphate dehydrogenase [NAD(+)], cytoplasmic (GPD1, P21695); 1-acyl-sn-glycerol-3-phosphate acyltransferase alpha (AGPAT1, Q99943); Diacylglycerol O-acyltransferase 1 (DGAT1, O75907); Phosphatidate phosphatase LPIN1 (LPIN1, Q14693)

Metabolites
Coenzyme A; DG(20:0/14:0/0:0); Dihydroxyacetone phosphate; Eicosanoyl-CoA; Glycerol 3-phosphate; Hydrogen Ion; Isohexadecanoyl-CoA; LPA(20:0/0:0); NAD; NADH; PA(20:0/14:0); Phosphate; TG(20:0/14:0/i-16:0); Tetradecanoyl-CoA; Water

References
PMID 18238778, PMID 21873652, PMID 16214399, PMID 8944226, PMID 24549054, PMID 7772607, PMID 14702039, PMID 17974005